Alanine and aspartate metabolism in Myroides odoratimimus CCUG 12901
Subsystem of AGORA2 Myroides odoratimimus CCUG 12901, a genome-scale metabolic model of Myroides odoratimimus CCUG 12901, version 2.01. It holds 10 reactions and 18 genes.
Reactions are grouped by the subsystem they have in other AGORA2 strains.

reaction | equation | compartment | EC | gene rule | PMID
ALAD_R: Alanine dehydrogenase (EC 1.4.1.1) | L-alanine + H2O + NAD+ <=> H+ + NADH + Ammonium + Pyruvate | cytoplasm | 1.4.1.1 | HMPREF9714_RS08215 | -
ALAR: Alanine Racemase | L-alanine <=> D-alanine | cytoplasm | 5.1.1.1 | HMPREF9714_RS17205 | -
ALAALA: D-alanine--D-alanine ligase (EC 6.3.2.4) | 2 D-alanine + ATP => ADP + D-Alanyl-D-alanine + H+ + phosphate | cytoplasm | 6.3.2.4 | - | -
ARGSL: Argininosuccinate Lyase | N(omega)-(L-Arginino)succinate <=> L-arginine + Fumarate | cytoplasm | 4.3.2.1 | HMPREF9714_RS00205 | -
ARGSS: Argininosuccinate Synthase | L-aspartate + ATP + L-citrulline => AMP + N(omega)-(L-Arginino)succinate + H+ + Diphosphate | cytoplasm | 6.3.4.5 | HMPREF9714_RS00235 | -
ASNS1: Asparagine Synthase (Glutamine-Hydrolysing) | L-aspartate + ATP + L-glutamine + H2O => AMP + L-asparagine + L-glutamate + H+ + Diphosphate | cytoplasm | 6.3.5.4 | HMPREF9714_RS00310 | -
r0127: L-Asparagine Amidohydrolase / Cyanoamino Acid Metabolism / Nitrogen Metabolism Ec:3.5.1.1 Ec:3.5.1.38 | L-asparagine + H2O => L-aspartate + Ammonium | cytoplasm | 3.5.1.38 | HMPREF9714_RS14400 | -
ASNS2: asparagine synthetase | L-aspartate + ATP + Ammonium => AMP + L-asparagine + H+ + Diphosphate | cytoplasm | 6.3.1.1 | HMPREF9714_RS00825 | -
ASPT: L-aspartase | L-aspartate => Fumarate + Ammonium | cytoplasm | 4.3.1.1 | HMPREF9714_RS01305 or HMPREF9714_RS17715 | -
ASPTA: Aspartate Transaminase | 2-Oxoglutarate + L-aspartate <=> L-glutamate + Oxaloacetate | cytoplasm | 2.6.1.1 | HMPREF9714_RS02700 or HMPREF9714_RS12470 or HMPREF9714_RS12170 or HMPREF9714_RS06810 or HMPREF9714_RS09915 or HMPREF9714_RS12805 or HMPREF9714_RS09930 or HMPREF9714_RS08745 or HMPREF9714_RS12120 | -

Genes: HMPREF9714_RS08215, HMPREF9714_RS17205, HMPREF9714_RS00205, HMPREF9714_RS00235, HMPREF9714_RS00310, HMPREF9714_RS00825, HMPREF9714_RS01305, HMPREF9714_RS17715, HMPREF9714_RS02700, HMPREF9714_RS12470, HMPREF9714_RS12170, HMPREF9714_RS06810, HMPREF9714_RS09915, HMPREF9714_RS12805, HMPREF9714_RS09930, HMPREF9714_RS08745, HMPREF9714_RS12120, HMPREF9714_RS14400